Pathway: Monobactam biosynthesis - Burkholderia cepacia GG4
KEGG pathway bct00261
Organism: Burkholderia cepacia GG4 (Prokaryotes > Bacteria > Betaproteobacteria > Burkholderia)
Genes are placed on KEGG's reference pathway by orthology. The organism may not use every step.
Class: Metabolism > Biosynthesis of other secondary metabolites

Monobactams are beta-lactam antibiotics containing a monocyclic beta-lactam nucleus, which is structurally different from penicillin and cephalosporin core structures with another fused ring. This diagram shows biosynthesis of nocardicin A, a naturally occurring monobactam, via the pentapeptide formed by condensation of L-4-hydroxyphenylglycine (L-pHPG), L-arginine and L-serine. Other naturally occurring monobactams are also shown but the biosynthetic pathway is not yet fully characterized. Sulfazecin and other 3-aminomonobactamic acid derivatives are derived from serine or threonine, and tabtoxinine-beta-lactam is a phytotoxin. Aztreonam, a synthetic monobactam originally isolated as SQ 26,180 from Chromobacterium violaceum, is the first clinically used monobactam.

Reactions:
* L-4-Hydroxyphenylglycine + L-Arginine + L-Serine => Nocardicin G. 5 ATP + 3 L-4-Hydroxyphenylglycine + L-Arginine + L-Serine + H2O <=> 5 AMP + 5 Diphosphate + Nocardicin G + L-4-Hydroxyphenylglycyl-L-arginine (R10880). Catalysed by MbtH protein: GEM_1783.
* L-Aspartate => 4-Phospho-L-aspartate. ATP + L-Aspartate <=> ADP + 4-Phospho-L-aspartate (R00480, EC 2.7.2.4). Catalysed by aspartate kinase: GEM_1355.
* Sulfate => Adenylyl sulfate. ATP + Sulfate <=> Diphosphate + Adenylyl sulfate (R00529, EC 2.7.7.4). Catalysed by bifunctional enzyme CysN/CysC: GEM_1235; sulfate adenylyltransferase subunit 1: GEM_0957; sulfate adenylyltransferase subunit 2: GEM_0956, GEM_1236.
* Pyruvate + L-Aspartate 4-semialdehyde => (2S,4S)-4-Hydroxy-2,3,4,5-tetrahydrodipicolinate. L-Aspartate 4-semialdehyde + Pyruvate <=> (2S,4S)-4-Hydroxy-2,3,4,5-tetrahydrodipicolinate + H2O (R10147, EC 4.3.3.7). Catalysed by 4-hydroxy-tetrahydrodipicolinate synthase: GEM_0493, GEM_1333, GEM_1968.
* (2S,4S)-4-Hydroxy-2,3,4,5-tetrahydrodipicolinate => 2,3,4,5-Tetrahydrodipicolinate. 2,3,4,5-Tetrahydrodipicolinate + NAD+ + H2O <=> (2S,4S)-4-Hydroxy-2,3,4,5-tetrahydrodipicolinate + NADH + H+ (R04198, EC 1.17.1.8). Catalysed by 4-hydroxy-tetrahydrodipicolinate reductase: GEM_2870, GEM_3661.
* (2S,4S)-4-Hydroxy-2,3,4,5-tetrahydrodipicolinate => 2,3,4,5-Tetrahydrodipicolinate. 2,3,4,5-Tetrahydrodipicolinate + NADP+ + H2O <=> (2S,4S)-4-Hydroxy-2,3,4,5-tetrahydrodipicolinate + NADPH + H+ (R04199, EC 1.17.1.8). Catalysed by 4-hydroxy-tetrahydrodipicolinate reductase: GEM_2870, GEM_3661.

Other genes on the map:
* GEM_4807: aspartate-semialdehyde dehydrogenase [K00133; EC 1.2.1.11]

Compounds on the reference map, across all species:
S-Adenosyl-L-methionine; Pyruvate; L-Aspartate; Sulfate; L-Arginine; L-Serine; L-Tyrosine; L-Threonine; Adenylyl sulfate; L-Aspartate 4-semialdehyde; Isonocardicin A; 3-(4-Hydroxyphenyl)pyruvate; Nocardicin E; Nocardicin A; 4-Phospho-L-aspartate; (S)-4-Hydroxymandelate; 4-Hydroxyphenylglyoxylate; 2,3,4,5-Tetrahydrodipicolinate; N-Acetyl-L-2-amino-6-oxopimelate; L-4-Hydroxyphenylglycine; SQ 26180; Nocardicin C; Isonocardicin C; Nocardicin G; (2S,4S)-4-Hydroxy-2,3,4,5-tetrahydrodipicolinate; C20911; C20912; C20913; C20914; C20915; C20916; Tabtoxin; Tabtoxinine-beta-lactam; Isotabtoxin; Tabtoxinine-delta-lactam; N1-Acetyl-tabtoxinine-beta-lactam; Sulfazecin; MM 42842; 3alpha-Hydroxy-3-aminoacylmonobactamic acid

Related pathways:
* Alanine, aspartate and glutamate metabolism; Glycine, serine and threonine metabolism; Lysine biosynthesis; Phenylalanine, tyrosine and tryptophan biosynthesis
